Biotin metabolism in Hungatella hathewayi DSM 13479
Subsystem of Clostridium hathewayi DSM 13479 (cgj-tang/MAMBO_MCMC_run), a genome-scale metabolic model of Hungatella hathewayi DSM 13479. It holds 3 reactions and 6 genes.
The model file names no subsystems; reactions are grouped by the subsystem or pathway that their identifiers have in BiGG, VMH, KEGG or MetaCyc, so a group may be only a fragment of its pathway.

1. biotin-[acetyl-CoA-carboxylase] ligase, irreversible, EC 6.2.1.11, 6.3.4.9, 6.3.4.10, 6.3.4.11, 6.3.4.15
   Biotinyl-5'-AMP + Diphosphate => ATP + Biotin + H+  (cytosol)
   Genes: g.26553.CDS.4755

2. biotin-carboxyl-carrier-protein:carbon-dioxide ligase (ADP-forming)
   Holocarboxylase (biotin covalent bound to Lys residue of apoC) + ATP + Bicarbonate => ADP + Carboxybiotin-carboxyl-carrier protein + H+ + phosphate  (cytosol)
   Genes: g.26553.CDS.1414 and g.26553.CDS.4755 and g.26553.CDS.1656 and g.26553.CDS.4755

3. biotinidase (biotin), EC 3.5.1.12
   Biocytin + H2O => Biotin + L-lysinium(1+)  (cytosol)
   Genes: g.26553.CDS.5154 or g.26553.CDS.5517 or g.26553.CDS.244

Genes: g.26553.CDS.4755, g.26553.CDS.1414, g.26553.CDS.1656, g.26553.CDS.5154, g.26553.CDS.5517, g.26553.CDS.244